KBase model GCF_000190535.1: Glycerophospholipid metabolism
Organism: Odoribacter splanchnicus DSM 20712
36 reactions and 9 genes.
The model file names no subsystems; reactions are grouped by the subsystem or pathway that their identifiers have in BiGG, VMH, KEGG or MetaCyc, so a group may be only a fragment of its pathway.

1. diacylglycerol kinase (n-C14:1) (rxn08296_c0), EC 2.7.1.107
   ATP + 1,2-Diacyl-sn-glycerol ditetradec-7-enoyl ⇌ ADP + 1,2-ditetradec-7-enoyl-sn-glycerol 3-phosphate  (cytosol)
   Genes: ODOSP_RS07830

2. CDP-diacylglycerol synthetase (n-C14:1) (rxn08308_c0), EC 2.7.7.41
   CTP + 1,2-ditetradec-7-enoyl-sn-glycerol 3-phosphate ⇌ PPi + H+ + CDP-1,2-ditetradec-7-enoylglycerol  (cytosol)
   Genes: ODOSP_RS02505

3. Phosphatidylserine syntase (n-C14:1) (rxn09207_c0), EC 2.7.8.8
   L-Serine + CDP-1,2-ditetradec-7-enoylglycerol → CMP + 2 H+ + phosphatidylserine ditetradec-7-enoyl  (cytosol)
   Genes: ODOSP_RS15725

4. Phosphatidylserine decarboxylase (n-C14:1) (rxn09199_c0), EC 4.1.1.65
   2 H+ + phosphatidylserine ditetradec-7-enoyl ⇌ CO2 + phosphatidylethanolamine ditetradec-7-enoyl  (cytosol)
   Genes: ODOSP_RS02500

5. Glycerophosphodiester phosphodiesterase (Glycerophosphoglycerol) (rxn08669_c0), EC 3.1.4.46
   H2O + Glycerophosphoglycerol → H+ + Glycerol-3-phosphate + Glycerol  (cytosol)
   Genes: ODOSP_RS05895 and ODOSP_RS16770

6. sn-Glycerol-3-phosphate:NADP+ 2-oxidoreductase (rxn00612_c0), EC 1.1.1.94
   NADP + Glycerol-3-phosphate ⇌ NADPH + H+ + Glycerone-phosphate  (cytosol)
   Genes: ODOSP_RS08360

7. sn-Glycerol-3-phosphate:NAD+ 2-oxidoreductase (rxn00611_c0), EC 1.1.1.8, 1.1.1.94
   NAD + Glycerol-3-phosphate ⇌ NADH + H+ + Glycerone-phosphate  (cytosol)
   Genes: ODOSP_RS08360

8. sn-Glycerol-3-phosphate:(acceptor) 2-oxidoreductase (rxn00616_c0), EC 1.1.5.3, 1.1.99.5
   FAD + H+ + Glycerol-3-phosphate ⇌ Glycerone-phosphate + FADH2  (cytosol)
   Genes: ODOSP_RS16730 or ODOSP_RS16725

9. cardiolipin synthase (periplasmic, n-C18:0) (rxn08231_c0)
   Glycerol + cardiolipin tetraoctadecanoyl → 2 Phosphatidylglycerol dioctadecanoyl  (cytosol)

10. cardiolipin hydrolase (periplasm, n-C18:0) (rxn08224_c0)
   1,2-dioctadecanoyl-sn-glycerol 3-phosphate + Phosphatidylglycerol dioctadecanoyl → H2O + cardiolipin tetraoctadecanoyl  (cytosol)

11. sn-Glycero-3-phosphocholine glycerophosphohydrolase (rxn00758_c0), EC 3.1.4.2, 3.1.4.46
   H2O + Glycerophosphocholine → H+ + Glycerol-3-phosphate + Choline  (cytosol)
   Genes: ODOSP_RS05895 and ODOSP_RS16770

12. diacylglycerol kinase (n-C18:1) (rxn08300_c0), EC 2.7.1.107
   ATP + 1,2-Diacyl-sn-glycerol dioctadec-11-enoyl ⇌ ADP + 1,2-dioctadec-11-enoyl-sn-glycerol 3-phosphate  (cytosol)
   Genes: ODOSP_RS07830

13. CDP-diacylglycerol synthetase (n-C18:1) (rxn08312_c0), EC 2.7.7.41
   CTP + 1,2-dioctadec-11-enoyl-sn-glycerol 3-phosphate ⇌ PPi + H+ + CDP-1,2-dioctadec-11-enoylglycerol  (cytosol)
   Genes: ODOSP_RS02505

14. Phosphatidylserine syntase (n-C18:1) (rxn09211_c0), EC 2.7.8.8
   L-Serine + CDP-1,2-dioctadec-11-enoylglycerol → CMP + 2 H+ + phosphatidylserine dioctadec-11-enoyl  (cytosol)
   Genes: ODOSP_RS15725

15. Phosphatidylserine decarboxylase (n-C18:1) (rxn09203_c0), EC 4.1.1.65
   2 H+ + phosphatidylserine dioctadec-11-enoyl ⇌ CO2 + phosphatidylethanolamine dioctadec-11-enoyl  (cytosol)
   Genes: ODOSP_RS02500

16. diacylglycerol kinase (n-C16:0) (rxn08297_c0), EC 2.7.1.107
   ATP + 1,2-Diacyl-sn-glycerol dihexadecanoyl ⇌ ADP + 1,2-dihexadecanoyl-sn-glycerol 3-phosphate  (cytosol)
   Genes: ODOSP_RS07830

17. CDP-diacylglycerol synthetase (n-C16:0) (rxn08309_c0), EC 2.7.7.41
   CTP + 1,2-dihexadecanoyl-sn-glycerol 3-phosphate ⇌ PPi + H+ + CDP-1,2-dihexadecanoylglycerol  (cytosol)
   Genes: ODOSP_RS02505

18. Phosphatidylserine syntase (n-C16:0) (rxn09208_c0), EC 2.7.8.8
   L-Serine + CDP-1,2-dihexadecanoylglycerol → CMP + 2 H+ + phosphatidylserine dihexadecanoyl  (cytosol)
   Genes: ODOSP_RS15725

19. Phosphatidylserine decarboxylase (n-C16:0) (rxn09200_c0), EC 4.1.1.65
   2 H+ + phosphatidylserine dihexadecanoyl ⇌ CO2 + phosphatidylethanolamine dihexadecanoyl  (cytosol)
   Genes: ODOSP_RS02500

20. diacylglycerol kinase (n-C18:0) (rxn08299_c0), EC 2.7.1.107
   ATP + 1,2-Diacyl-sn-glycerol dioctadecanoyl ⇌ ADP + 1,2-dioctadecanoyl-sn-glycerol 3-phosphate  (cytosol)
   Genes: ODOSP_RS07830

21. CDP-diacylglycerol synthetase (n-C18:0) (rxn08311_c0), EC 2.7.7.41
   CTP + 1,2-dioctadecanoyl-sn-glycerol 3-phosphate ⇌ PPi + H+ + CDP-1,2-dioctadecanoylglycerol  (cytosol)
   Genes: ODOSP_RS02505

22. Phosphatidylserine syntase (n-C18:0) (rxn09210_c0), EC 2.7.8.8
   L-Serine + CDP-1,2-dioctadecanoylglycerol → CMP + 2 H+ + phosphatidylserine dioctadecanoyl  (cytosol)
   Genes: ODOSP_RS15725

23. Phosphatidylserine decarboxylase (n-C18:0) (rxn09202_c0), EC 4.1.1.65
   2 H+ + phosphatidylserine dioctadecanoyl ⇌ CO2 + phosphatidylethanolamine dioctadecanoyl  (cytosol)
   Genes: ODOSP_RS02500

24. sn-Glycero-3-phosphoethanolamine glycerophosphohydrolase (rxn01073_c0), EC 3.1.4.2, 3.1.4.46
   H2O + Glycerophosphoethanolamine → H+ + Glycerol-3-phosphate + Aminoethanol  (cytosol)
   Genes: ODOSP_RS05895 and ODOSP_RS16770

25. diacylglycerol kinase (n-C12:0) (rxn08294_c0), EC 2.7.1.107
   ATP + 1,2-Diacyl-sn-glycerol didodecanoyl ⇌ ADP + 1,2-didodecanoyl-sn-glycerol 3-phosphate  (cytosol)
   Genes: ODOSP_RS07830

26. CDP-diacylglycerol synthetase (n-C12:0) (rxn08306_c0), EC 2.7.7.41
   CTP + 1,2-didodecanoyl-sn-glycerol 3-phosphate ⇌ PPi + H+ + CDP-1,2-didodecanoylglycerol  (cytosol)
   Genes: ODOSP_RS02505

27. Phosphatidylserine syntase (n-C12:0) (rxn09205_c0), EC 2.7.8.8
   L-Serine + CDP-1,2-didodecanoylglycerol → CMP + 2 H+ + phosphatidylserine didodecanoyl  (cytosol)
   Genes: ODOSP_RS15725

28. Phosphatidylserine decarboxylase (n-C12:0) (rxn09197_c0), EC 4.1.1.65
   2 H+ + phosphatidylserine didodecanoyl ⇌ CO2 + phosphatidylethanolamine didodecanoyl  (cytosol)
   Genes: ODOSP_RS02500

29. diacylglycerol kinase (n-C14:0) (rxn08295_c0), EC 2.7.1.107
   ATP + 1,2-Diacyl-sn-glycerol ditetradecanoyl ⇌ ADP + 1,2-ditetradecanoyl-sn-glycerol 3-phosphate  (cytosol)
   Genes: ODOSP_RS07830

30. CDP-diacylglycerol synthetase (n-C14:0) (rxn08307_c0), EC 2.7.7.41
   CTP + 1,2-ditetradecanoyl-sn-glycerol 3-phosphate ⇌ PPi + H+ + CDP-1,2-ditetradecanoylglycerol  (cytosol)
   Genes: ODOSP_RS02505

31. Phosphatidylserine syntase (n-C14:0) (rxn09206_c0), EC 2.7.8.8
   L-Serine + CDP-1,2-ditetradecanoylglycerol → CMP + 2 H+ + phosphatidylserine ditetradecanoyl  (cytosol)
   Genes: ODOSP_RS15725

32. Phosphatidylserine decarboxylase (n-C14:0) (rxn09198_c0), EC 4.1.1.65
   2 H+ + phosphatidylserine ditetradecanoyl ⇌ CO2 + phosphatidylethanolamine ditetradecanoyl  (cytosol)
   Genes: ODOSP_RS02500

33. diacylglycerol kinase (n-C16:1) (rxn08298_c0), EC 2.7.1.107
   ATP + 1,2-Diacyl-sn-glycerol dihexadec-9-enoyl ⇌ ADP + 1,2-dihexadec-9-enoyl-sn-glycerol 3-phosphate  (cytosol)
   Genes: ODOSP_RS07830

34. CDP-diacylglycerol synthetase (n-C16:1) (rxn08310_c0), EC 2.7.7.41
   CTP + 1,2-dihexadec-9-enoyl-sn-glycerol 3-phosphate ⇌ PPi + H+ + CDP-1,2-dihexadec-9-enoylglycerol  (cytosol)
   Genes: ODOSP_RS02505

35. Phosphatidylserine syntase (n-C16:1) (rxn09209_c0), EC 2.7.8.8
   L-Serine + CDP-1,2-dihexadec-9-enoylglycerol → CMP + 2 H+ + phosphatidylserine dihexadec-9-enoyl  (cytosol)
   Genes: ODOSP_RS15725

36. Phosphatidylserine decarboxylase (n-C16:1) (rxn09201_c0), EC 4.1.1.65
   2 H+ + phosphatidylserine dihexadec-9-enoyl ⇌ CO2 + phosphatidylethanolamine dihexadec-9enoyl  (cytosol)
   Genes: ODOSP_RS02500